One subsystem of Path2Models BMID000000140483, a genome-scale metabolic model of Yersinia pseudotuberculosis serotype IB (strain PB1/+): 33 reactions and 16 genes.
The model assigns no subsystems; reactions are grouped by the KEGG pathway of their KEGG reaction, so a group may be only a fragment of its pathway. Arrows are two-way because the pipeline did not curate directions.

1. Palmitoyl-CoA:oxygen 2-oxidoreductase, EC 1.3.3.6, 1.3.8.7, 1.3.8.8, 1.3.8.9, 1.3.99.-, 1.3.99.13, 1.3.99.3
   H(+) + palmitoyl-CoA + FAD ⇌ H(+) + FADH2 + (E)-hexadec-2-enoyl-CoA  (intracellular)
   Genes: YPTS_0925

2. (S)-3-Hydroxyhexadecanoyl-CoA hydro-lyase, EC 4.2.1.17, 4.2.1.74
   H2O + (E)-hexadec-2-enoyl-CoA ⇌ (S)-3-hydroxypalmitoyl-CoA  (intracellular)
   Genes: YPTS_0283 or YPTS_2733

3. (S)-3-Hydroxyhexadecanoyl-CoA:NAD+ oxidoreductase, EC 1.1.1.211, 1.1.1.35
   H(+) + NADH(2-) + 3-oxopalmitoyl-CoA(4-) ⇌ NAD(+) + (S)-3-hydroxypalmitoyl-CoA  (intracellular)
   Genes: YPTS_0283 or YPTS_2733

4. (S)-3-Hydroxybutanoyl-CoA:NAD+ oxidoreductase, EC 1.1.1.157, 1.1.1.211, 1.1.1.35
   H(+) + NADH(2-) + acetoacetyl-CoA(4-) ⇌ (S)-3-hydroxybutanoyl-CoA(4-) + NAD(+)  (intracellular)
   Genes: YPTS_0283 or YPTS_2733

5. (S)-3-Hydroxybutanoyl-CoA hydro-lyase, EC 4.2.1.-, 4.2.1.116, 4.2.1.17, 4.2.1.55
   H2O + crotonoyl-CoA(4-) ⇌ (S)-3-hydroxybutanoyl-CoA(4-)  (intracellular)
   Genes: YPTS_0283 or YPTS_2733

6. (S)-3-Hydroxybutanoyl-CoA 3-epimerase, EC 5.1.2.3
   (R)-3-hydroxybutanoyl-CoA(4-) ⇌ (S)-3-hydroxybutanoyl-CoA(4-)  (intracellular)
   Genes: YPTS_0283 or YPTS_2733

7. (S)-hydroxyhexanoyl-CoA:NAD+ oxidoreductase, EC 1.1.1.211, 1.1.1.35
   H(+) + NADH(2-) + 3-oxohexanoyl-CoA ⇌ (S)-3-hydroxyhexanoyl-CoA + NAD(+)  (intracellular)
   Genes: YPTS_0283 or YPTS_2733

8. (S)-Hydroxyhexanoyl-CoA hydro-lyase, EC 4.2.1.-, 4.2.1.17, 4.2.1.74
   H2O + trans-hex-2-enoyl-CoA ⇌ (S)-3-hydroxyhexanoyl-CoA  (intracellular)
   Genes: YPTS_0283 or YPTS_2733

9. (S)-hydroxyoctanoyl-CoA:NAD+ oxidoreductase, EC 1.1.1.211, 1.1.1.35
   H(+) + NADH(2-) + 3-oxooctanoyl-CoA ⇌ (S)-3-hydroxyoctanoyl-CoA + NAD(+)  (intracellular)
   Genes: YPTS_0283 or YPTS_2733

10. (S)-Hydroxyoctanoyl-CoA hydro-lyase, EC 4.2.1.17, 4.2.1.74
   H2O + trans-oct-2-enoyl-CoA ⇌ (S)-3-hydroxyoctanoyl-CoA  (intracellular)
   Genes: YPTS_0283 or YPTS_2733

11. (S)-hydroxydecanoyl-CoA:NAD+ oxidoreductase, EC 1.1.1.211, 1.1.1.35
   H(+) + NADH(2-) + 3-oxodecanoyl-CoA ⇌ (S)-3-hydroxydecanoyl-CoA + NAD(+)  (intracellular)
   Genes: YPTS_0283 or YPTS_2733

12. (S)-Hydroxydecanoyl-CoA hydro-lyase, EC 4.2.1.17, 4.2.1.74
   H2O + trans-dec-2-enoyl-CoA ⇌ (S)-3-hydroxydecanoyl-CoA  (intracellular)
   Genes: YPTS_0283 or YPTS_2733

13. (S)-3-hydroxydodecanoyl-CoA:NAD+ oxidoreductase, EC 1.1.1.211, 1.1.1.35
   H(+) + NADH(2-) + 3-oxolauroyl-CoA ⇌ (S)-3-hydroxylauroyl-CoA + NAD(+)  (intracellular)
   Genes: YPTS_0283 or YPTS_2733

14. (S)-3-Hydroxydodecanoyl-CoA hydro-lyase, EC 4.2.1.17, 4.2.1.74
   H2O + trans-dodec-2-enoyl-CoA(4-) ⇌ (S)-3-hydroxylauroyl-CoA  (intracellular)
   Genes: YPTS_0283 or YPTS_2733

15. primary_alcohol:NAD+ oxidoreductase, EC 1.1.1.1, 1.1.1.71
   H(+) + NADH(2-) + aldehyde ⇌ NAD(+) + a primary alcohol  (intracellular)
   Genes: YPTS_1627 or YPTS_2171 or MetaCyc_GHIH_918_MONOMER or MetaCyc_GHIH_2295_MONOMER or MetaCyc_GHIH_2760_MONOMER

16. (S)-3-Hydroxytetradecanoyl-CoA:NAD+ oxidoreductase, EC 1.1.1.211, 1.1.1.35
   H(+) + NADH(2-) + 3-oxotetradecanoyl-CoA ⇌ (S)-3-hydroxytetradecanoyl-CoA + NAD(+)  (intracellular)
   Genes: YPTS_0283 or YPTS_2733

17. (S)-3-Hydroxytetradecanoyl-CoA hydro-lyase, EC 4.2.1.17, 4.2.1.74
   H2O + trans-tetradec-2-enoyl-CoA ⇌ (S)-3-hydroxytetradecanoyl-CoA  (intracellular)
   Genes: YPTS_0283 or YPTS_2733

18. Aldehyde:NAD+ oxidoreductase, EC 1.2.1.3, 1.2.1.5
   H2O + aldehyde + NAD(+) ⇌ 2 H(+) + NADH(2-) + fatty acid anion  (intracellular)
   Genes: YPTS_2271 or MetaCyc_GHIH_1535_MONOMER or MetaCyc_GHIH_2395_MONOMER

19. Decanoyl-CoA:(acceptor) 2,3-oxidoreductase, EC 1.3.3.6, 1.3.8.7, 1.3.8.8, 1.3.99.-, 1.3.99.13, 1.3.99.3
   H(+) + FADH2 + trans-dec-2-enoyl-CoA ⇌ H(+) + decanoyl-CoA + FAD  (intracellular)
   Genes: YPTS_0925

20. Decanoyl-CoA:acetyl-CoA C-acyltransferase, EC 2.3.1.155, 2.3.1.16, 2.3.1.9
   CoA + 3-oxolauroyl-CoA ⇌ acetyl-CoA(4-) + decanoyl-CoA  (intracellular)
   Genes: YPTS_0282 or YPTS_2734

21. butanoyl-CoA:acetyl-CoA C-butanoyltransferase, EC 2.3.1.155, 2.3.1.16, 2.3.1.9
   CoA + 3-oxohexanoyl-CoA ⇌ acetyl-CoA(4-) + butanoyl-CoA  (intracellular)
   Genes: YPTS_0282 or YPTS_2734

22. Hexanoyl-CoA:acetyl-CoA C-acyltransferase, EC 2.3.1.155, 2.3.1.16, 2.3.1.9
   CoA + 3-oxooctanoyl-CoA ⇌ acetyl-CoA(4-) + hexanoyl-CoA  (intracellular)
   Genes: YPTS_0282 or YPTS_2734

23. Octanoyl-CoA:acetyl-CoA C-acyltransferase, EC 2.3.1.155, 2.3.1.16, 2.3.1.9
   CoA + 3-oxodecanoyl-CoA ⇌ acetyl-CoA(4-) + octanoyl-CoA(4-)  (intracellular)
   Genes: YPTS_0282 or YPTS_2734

24. Lauroyl-CoA:acetyl-CoA C-acyltransferase, EC 2.3.1.155, 2.3.1.16, 2.3.1.9
   CoA + 3-oxotetradecanoyl-CoA ⇌ acetyl-CoA(4-) + lauroyl-CoA(4-)  (intracellular)
   Genes: YPTS_0282 or YPTS_2734

25. myristoyl-CoA:acetylCoA C-myristoyltransferase, EC 2.3.1.155, 2.3.1.16, 2.3.1.9
   CoA + 3-oxopalmitoyl-CoA(4-) ⇌ acetyl-CoA(4-) + myristoyl-CoA(4-)  (intracellular)
   Genes: YPTS_0282 or YPTS_2734

26. Tetradecanoyl-CoA:(acceptor) 2,3-oxidoreductase, EC 1.3.3.6, 1.3.8.7, 1.3.8.8, 1.3.8.9, 1.3.99.-, 1.3.99.13, 1.3.99.3
   H(+) + myristoyl-CoA(4-) + FAD ⇌ H(+) + FADH2 + trans-tetradec-2-enoyl-CoA  (intracellular)
   Genes: YPTS_0925

27. Lauroyl-CoA:(acceptor) 2,3-oxidoreductase, EC 1.3.3.6, 1.3.8.7, 1.3.8.8, 1.3.99.-, 1.3.99.13, 1.3.99.3
   H(+) + lauroyl-CoA(4-) + FAD ⇌ H(+) + FADH2 + trans-dodec-2-enoyl-CoA(4-)  (intracellular)
   Genes: YPTS_0925

28. Octanoyl-CoA:oxygen 2-oxidoreductase, EC 1.3.3.6, 1.3.8.7, 1.3.8.8, 1.3.99.-, 1.3.99.13, 1.3.99.3
   H(+) + octanoyl-CoA(4-) + FAD ⇌ H(+) + FADH2 + trans-oct-2-enoyl-CoA  (intracellular)
   Genes: YPTS_0925

29. Hexanoyl-CoA:(acceptor) 2,3-oxidoreductase, EC 1.3.3.6, 1.3.8.1, 1.3.8.7, 1.3.8.8, 1.3.99.-, 1.3.99.13, 1.3.99.2, 1.3.99.3
   H(+) + FADH2 + trans-hex-2-enoyl-CoA ⇌ H(+) + hexanoyl-CoA + FAD  (intracellular)
   Genes: YPTS_0925

30. Butanoyl-CoA:oxygen 2-oxidoreductase, EC 1.3.3.6, 1.3.8.1, 1.3.8.7, 1.3.99.-, 1.3.99.2, 1.3.99.3
   H(+) + crotonoyl-CoA(4-) + FADH2 ⇌ H(+) + butanoyl-CoA + FAD  (intracellular)
   Genes: YPTS_0925

31. Long-chain-fatty-acid:[acyl-carrier-protein] ligase (AMP-forming), EC 6.2.1.20
   ATP + oleate + holo-[acyl-carrier protein] ⇌ diphosphate(3-) + AMP + acyl-[acyl-carrier protein]  (intracellular)
   Genes: YPTS_3164

32. Palmitate:CoA ligase (AMP-forming), EC 6.2.1.12, 6.2.1.3
   diphosphate(3-) + AMP + palmitoyl-CoA ⇌ palmitate + CoA + ATP  (intracellular)
   Genes: YPTS_0701 or YPTS_2118

33. cis,cis-3,6-Dodecadienoyl-CoA delta3-cis-delta2-trans-isomerase, EC 5.3.3.8
   trans,cis-Lauro-2,6-dienoyl-CoA ⇌ cis,cis-3,6-Dodecadienoyl-CoA  (intracellular)
   Genes: YPTS_0283 or YPTS_2733

Subsystem: Fatty acid degradation